Sphingolipid metabolism in Bacteroides intestinalis
Subsystem of 329854.497 (emmamglass/ProbioticsAndWomensHealth), a genome-scale metabolic model of Bacteroides intestinalis. It holds 7 reactions and 76 genes.
The model file names no subsystems; reactions are grouped by the subsystem or pathway that their identifiers have in BiGG, VMH, KEGG or MetaCyc, so a group may be only a fragment of its pathway.
Identifiers like pbas:SMSP2_00788 are KEGG genes, often of other species, which seem to stand in for this genome's matching genes.

reaction | equation | compartment | EC | gene rule | PMID
R06099 | LacCer + H2O ⇌ alpha-D-Galactose + Glucocerebroside | cytosol | 3.2.1.23 | pbas:SMSP2_00788 or pbk:Back11_57910 or vbh:CMV30_06060 or lrs:PX52LOC_03356 or tsc:TSC_c19250 or bis:DXK01_003115 or pbu:L21SP3_00392 or psac:PSM36_2067 or bis:DXK01_008475 or psn:Pedsa_3402 or fgg:FSB75_17425 or bis:DXK01_020345 or bis:DXK01_019190 or dys:G7050_11075 or bis:DXK01_004955 or fln:FLA_2999 or bis:DXK01_020470 or bis:DXK01_000325 or bis:DXK01_021140 or alus:STSP2_02465 or bvu:BVU_1785 or bis:DXK01_017405 or bis:DXK01_001125 or bis:DXK01_003860 or bis:DXK01_003315 or bis:DXK01_008710 or gma:AciX8_2235 or pmw:B2K_29645 or bis:DXK01_003165 or bis:DXK01_020995 or bis:DXK01_004470 or alus:STSP2_02529 or ttf:THTE_2820 or bis:DXK01_005970 or bis:DXK01_004990 or sphe:GFH32_12385 or tth:TT_P0220 | -
D-galactosyl-N-acylsphingosine galactohydrolase | H2O + Cerebroside ⇌ Ceramide + alpha-D-Galactose | cytosol | 3.2.1.46 | wfu:AXE80_06115 | -
N-Acylsphingosine amidohydrolase | Ceramide + H2O ⇌ Sphingoid + Fatty acid | cytosol | 3.5.1.23 | muh:HYN43_000430 | -
D-Glucosyl-N-acylsphingosine glucohydrolase | H2O + Glucocerebroside ⇌ Ceramide + ALPHA-D-GLUCOSE | cytosol | 3.2.1.45 | bis:DXK01_002460 or bis:DXK01_004450 or now:GBF35_12415 or bis:DXK01_003940 or bis:DXK01_004690 or palb:EJC50_27955 | -
Sulfatide sulfohydrolase | Sulfatide + H2O ⇌ Cerebroside + Sulfate + H+ | cytosol | 3.1.6.1, 3.1.6.8 | gog:C1280_04490 or ttf:THTE_0881 or aalg:AREALGSMS7_00428 or bzg:C4H11_08560 or mff:MFFC18_48050 or fib:A6C57_10590 or bip:Bint_1411 or rbc:BN938_1433 or bis:DXK01_006020 or pvo:PVOR_03948 or spib:G8759_28460 or phl:KKY_3091 or fmr:Fuma_04512 or wij:BWZ20_14350 or ffa:FFWV33_15120 | -
Acylneuraminyl hydrolase | 5-acetamido-3,5-dideoxy-D-glycero-beta-D-galacto-non-2-ulopyranosonate + Cerebroside ⇌ GM4 + H2O | cytosol | 3.2.1.18 | muh:HYN43_014575 or grw:FTO74_06220 or seq:SZO_05310 or tpyo:X956_00875 or mgos:DIU38_014895 or erm:EYR00_12930 or bis:DXK01_009895 or roo:G5S37_06950 | -
Digalactosylceramide galactohydrolase | Digalactosylceramide + H2O ⇌ beta D-Galactose + Cerebroside | cytosol | 3.2.1.22 | zga:ZOBELLIA_3523 or sphn:BV902_06600 or bis:DXK01_002230 or rdp:RD2015_1133 or bis:DXK01_020555 or bis:DXK01_005025 or bis:DXK01_021300 or bis:DXK01_018930 | -

Genes: pbas:SMSP2_00788, pbk:Back11_57910, vbh:CMV30_06060, lrs:PX52LOC_03356, tsc:TSC_c19250, bis:DXK01_003115, pbu:L21SP3_00392, psac:PSM36_2067, bis:DXK01_008475, psn:Pedsa_3402, fgg:FSB75_17425, bis:DXK01_020345, bis:DXK01_019190, dys:G7050_11075, bis:DXK01_004955, fln:FLA_2999, bis:DXK01_020470, bis:DXK01_000325, bis:DXK01_021140, alus:STSP2_02465, bvu:BVU_1785, bis:DXK01_017405, bis:DXK01_001125, bis:DXK01_003860, bis:DXK01_003315, bis:DXK01_008710, gma:AciX8_2235, pmw:B2K_29645, bis:DXK01_003165, bis:DXK01_020995, bis:DXK01_004470, alus:STSP2_02529, ttf:THTE_2820, bis:DXK01_005970, bis:DXK01_004990, sphe:GFH32_12385, tth:TT_P0220, gog:C1280_04490, ttf:THTE_0881, aalg:AREALGSMS7_00428, bzg:C4H11_08560, mff:MFFC18_48050, fib:A6C57_10590, bip:Bint_1411, rbc:BN938_1433, bis:DXK01_006020, pvo:PVOR_03948, spib:G8759_28460, phl:KKY_3091, fmr:Fuma_04512, wij:BWZ20_14350, ffa:FFWV33_15120, muh:HYN43_000430, muh:HYN43_014575, grw:FTO74_06220, seq:SZO_05310, tpyo:X956_00875, mgos:DIU38_014895, erm:EYR00_12930, bis:DXK01_009895, roo:G5S37_06950, zga:ZOBELLIA_3523, sphn:BV902_06600, bis:DXK01_002230, rdp:RD2015_1133, bis:DXK01_020555, bis:DXK01_005025, bis:DXK01_021300, bis:DXK01_018930, bis:DXK01_002460, bis:DXK01_004450, now:GBF35_12415, bis:DXK01_003940, bis:DXK01_004690, palb:EJC50_27955, wfu:AXE80_06115